AGORA2 Lactobacillus jensenii SJ 7A US: Methionine and cysteine metabolism
Organism: Lactobacillus jensenii SJ 7A US
8 reactions and 9 genes.
Reactions are grouped by the subsystem they have in other AGORA2 strains.

- S-Adenosyl-L-homocysteine + H2O <=> Adenine + S-Ribosyl-L-homocysteine in the cytoplasm. S-adenosylhomocysteine nucleosidase reversible (EC 3.2.2.9), encoded by HMPREF0527_RS03565 and HMPREF0527_RS03565. MetaNetX MNXR579.
- H2O + S-Ribosyl-L-homocysteine => L-homocysteine + D-ribose in the cytoplasm. ribosylhomocysteinase (EC 4.4.1.21), no gene assigned. MetaNetX MNXR79499.
- L-cystathionine + H2O => 2-Oxobutanoate + L-cysteine + Ammonium in the cytoplasm. Cystathionine G-Lyase (EC 4.4.1.1), encoded by HMPREF0527_RS06650. Rhea 14008; KEGG R01001; MetaNetX MNXR97012.
- L-cysteine + H2O => Hydrogen sulfide + Ammonium + Pyruvate in the cytoplasm. Cysteine Desulfhydrase (EC 4.4.1.1), encoded by HMPREF0527_RS06650 or BUE77_RS00655 [WP_006588307.1]. MetaNetX MNXR82085.
- 3-Mercaptolactate + NAD+ <=> H+ + 3-mercaptopyruvate + NADH in the cytoplasm. 3-Mercaptolactate:NAD+ Oxidoreductase (EC 1.1.1.27), encoded by BUE77_RS04200 [WP_006584828.1] or HMPREF0527_RS00035. MetaNetX MNXR69411.
- L-Methionine Sulfoxide + Reduced thioredoxin <=> H2O + L-methionine + Oxidized thioredoxin in the cytoplasm. L-methionine-S-oxide reductase, reversible (EC 1.8.4.13, 1.8.4.14), encoded by HMPREF0527_RS02410. MetaNetX MNXR83306.
- ATP + H2O + L-methionine => S-Adenosyl-L-methionine + phosphate + Diphosphate in the cytoplasm. Methionine Adenosyltransferase (EC 2.5.1.6), encoded by HMPREF0527_RS01945. Rhea 21083; KEGG R00177; MetaNetX MNXR101407.
- L-serine => Ammonium + Pyruvate in the cytoplasm. L-Serine Ammonia-Lyase Ec:4.3.1.17, encoded by HMPREF0527_RS05400 and HMPREF0527_RS05395. MetaNetX MNXR84190.